One subsystem of Mada106 (Talon-Jost/SynCom), a genome-scale metabolic model of an organism or community that the file does not name: 18 reactions and 1 gene.

reaction | equation | compartment | EC | gene rule | PMID
Tryptamine:oxygen oxidoreductase(deaminating)(flavin-containing) | H2O + O2 + Tryptamine -> H2O2 + NH3 + Indoleacetaldehyde | cytosol | 1.4.3.4, 1.4.3.9 | gnl_DSMZ_unitig_0_quiver_consensus_1225161_1226444 | -
Tyramine:oxygen oxidoreductase(deaminating)(flavin-containing) | H2O + O2 + Tyramine -> H2O2 + NH3 + 4-Hydroxyphenylacetaldehyde | cytosol | 1.4.3.4, 1.4.3.9 | gnl_DSMZ_unitig_0_quiver_consensus_1225161_1226444 | -
Aminoacetone:oxygen oxidoreductase(deaminating)(flavin-containing) | H2O + O2 + Aminoacetone -> H2O2 + NH3 + 2-Oxopropanal | cytosol | 1.4.3.4, 1.4.3.9 | gnl_DSMZ_unitig_0_quiver_consensus_1225161_1226444 | -
4-[(1R)-2-Amino-1-hydroxyethyl]-1,2-benzenediol:oxygen oxidoreductase(deaminating)(flavin-containing) | H2O + O2 + Arterenol -> H2O2 + NH3 + 3,4-Dihydroxymandelaldehyde | cytosol | 1.4.3.4, 1.4.3.9 | gnl_DSMZ_unitig_0_quiver_consensus_1225161_1226444 | -
Phenethylamine:oxygen oxidoreductase (deaminating) | H2O + O2 + Phenethylamine -> H2O2 + NH3 + alpha-Tolualdehyde | cytosol | 1.4.3.4, 1.4.3.9 | gnl_DSMZ_unitig_0_quiver_consensus_1225161_1226444 | -
5-Hydroxytryptamine:oxygen oxidoreductase(deaminating)(flavin-containing) | H2O + O2 + Serotonin -> H2O2 + NH3 + 5-Hydroxyindoleacetaldehyde | cytosol | 1.4.3.4, 1.4.3.9 | gnl_DSMZ_unitig_0_quiver_consensus_1225161_1226444 | -
4-[(1R)-1-Hydroxy-2-(methylamino)ethyl]-1,2-benzenediol:oxygen oxidoreductase(deaminating)(flavin-containing) | H2O + O2 + L-Adrenaline -> H2O2 + Methanamine + 3,4-Dihydroxymandelaldehyde | cytosol | 1.4.3.4, 1.4.3.9 | gnl_DSMZ_unitig_0_quiver_consensus_1225161_1226444 | -
N-Acetylputrescine:oxygen oxidoreductase(deaminating)(flavin-containing) | H2O + O2 + N-Acetylputrescine -> H2O2 + NH3 + N4-Acetylaminobutanal | cytosol | 1.4.3.4, 1.4.3.9 | gnl_DSMZ_unitig_0_quiver_consensus_1225161_1226444 | -
4-(2-Aminoethyl)-1,2-benzenediol:oxygen oxidoreductase(deaminating)(flavin-containing) | H2O + O2 + Dopamine -> H2O2 + NH3 + Protocatechuatealdehyde | cytosol | 1.4.3.4, 1.4.3.9 | gnl_DSMZ_unitig_0_quiver_consensus_1225161_1226444 | -
N-Methylhistamine:oxygen oxidoreductase (deaminating) (copper-containing) | H2O + O2 + 3-Methylhistamine -> H2O2 + NH3 + Methylimidazoleacetaldehyde | cytosol | 1.4.3.4, 1.4.3.9 | gnl_DSMZ_unitig_0_quiver_consensus_1225161_1226444 | -
3-Methoxytyramine:oxygen oxidoreductase (deaminating) (copper-containing) | H2O + O2 + 3-Methoxytyramine -> H2O2 + NH3 + 3-Methoxy-4-hydroxyphenylacetaldehyde | cytosol | 1.4.3.4, 1.4.3.9 | gnl_DSMZ_unitig_0_quiver_consensus_1225161_1226444 | -
L-Normetanephrine:oxygen oxidoreductase (deaminating) (copper-containing) | H2O + O2 + L-Normetanephrine -> H2O2 + NH3 + 3-Methoxy-4-hydroxyphenylglycolaldehyde | cytosol | 1.4.3.4, 1.4.3.9 | gnl_DSMZ_unitig_0_quiver_consensus_1225161_1226444 | -
L-Metanephrine:oxygen oxidoreductase (deaminating) (flavin-containing) | H2O + O2 + L-Metanephrine -> H2O2 + Methanamine + 3-Methoxy-4-hydroxyphenylglycolaldehyde | cytosol | 1.4.3.4, 1.4.3.9 | gnl_DSMZ_unitig_0_quiver_consensus_1225161_1226444 | -
3-Hydroxykynurenamine:oxygen oxidoreductase(deaminating)(flavin-containing) | O2 + 3-Hydroxykynurenamine -> H2O2 + NH3 + Quinoline-4,8-diol | cytosol | 1.4.3.4, 1.4.3.9 | gnl_DSMZ_unitig_0_quiver_consensus_1225161_1226444 | -
5-Hydroxykynurenamine:oxygen oxidoreductase(deaminating)(flavin-containing) | O2 + 5-Hydroxykynurenamine -> H2O2 + NH3 + Quinoline-4,6-diol | cytosol | 1.4.3.4, 1.4.3.9 | gnl_DSMZ_unitig_0_quiver_consensus_1225161_1226444 | -
didemethylcitalopram:oxygen oxidoreductase(deaminating)(flavin-containing) | H2O + O2 + Didemethylcitalopram -> H2O2 + NH3 + Citalopram aldehyde | cytosol | 1.4.3.4, 1.4.3.9 | gnl_DSMZ_unitig_0_quiver_consensus_1225161_1226444 | -
Citalopram:oxygen oxidoreductase(deaminating)(flavin-containing) | H2O + O2 + Citalopram -> H2O2 + Citalopram aldehyde + (CH3)2NH | cytosol | 1.4.3.4, 1.4.3.9 | gnl_DSMZ_unitig_0_quiver_consensus_1225161_1226444 | -
Demethylcitalopram:oxygen oxidoreductase(deaminating)(flavin-containing) | H2O + O2 + Demethylcitalopram -> H2O2 + Methanamine + Citalopram aldehyde | cytosol | 1.4.3.4, 1.4.3.9 | gnl_DSMZ_unitig_0_quiver_consensus_1225161_1226444 | -

Subsystem: melatonin degradation II